Cardiolipin Biosynthesis CL(10:0/14:1(11Z)/14:1(9Z)/26:0) (PW004290)

Organism: Saccharomyces cerevisiae S288C
Source: YMDB

Reactions of these enzymes among the pathway's metabolites
1. PA(10:0/14:1(11Z)) + Hydrogen Ion + Cytidine triphosphate => Pyrophosphate + CDP-DG(10:0/14:1(11Z)); enzyme: Phosphatidate cytidylyltransferase (CDS1), Phosphatidate cytidylyltransferase, mitochondrial (TAM41)
2. CDP-DG(10:0/14:1(11Z)) + Glycerol 3-phosphate => PGP(16:0/16:0) + Hydrogen Ion + Cytidine monophosphate; enzyme: CDP-diacylglycerol--glycerol-3-phosphate 3-phosphatidyltransferase (PGS1)
3. PGP(16:0/16:0) + water => phosphate + PG(16:0/16:0); enzyme: Phosphatidylglycerophosphatase GEP4, mitochondrial (GEP4)
4. PG(16:0/16:0) + CDP-DG(14:1(9Z)/26:0) => Cytidine monophosphate + Hydrogen Ion + CL(10:0/14:1(11Z)/14:1(9Z)/26:0); enzyme: Cardiolipin synthase (CRD1)
5. CL(10:0/14:1(11Z)/14:1(9Z)/26:0) => 1-MLCL(0:0/16:0/16:0/16:0); enzyme: Cld1p (N1P9W4)
6. 2-MLCL(16:0/16:0/16:0/0:0) => CL(10:0/14:1(11Z)/14:1(9Z)/26:0); enzyme: Taz1p (N1NWI7)

Proteins
Probable 1-acyl-sn-glycerol-3-phosphate acyltransferase (SLC1, YDL052C, P33333); Glycerol-3-phosphate O-acyltransferase 1 (GPT1, YBL011W, P32784); Glycerol-3-phosphate O-acyltransferase 2 (GPT2, YKR067W, P36148); Lysophospholipid acyltransferase (ALE1, YOR175C, Q08548); CDP-diacylglycerol--glycerol-3-phosphate 3-phosphatidyltransferase (PGS1, YCL004W, P25578); Phosphatidate cytidylyltransferase (CDS1, YBR029C, P38221); Cardiolipin synthase (CRD1, YDL142C, Q07560); Lipase 5 (TGL5, YOR081C, Q12043); Lipase 4 (TGL4, YKR089C, P36165); Phosphatidylglycerophosphatase GEP4, mitochondrial (GEP4, YHR100C, P38812); Taz1p (N1NWI7); Cld1p (N1P9W4); Mitochondrial distribution and morphology protein 35 (MDM35, YKL053C-A, O60200); Mitochondrial distribution and morphology protein 10 (MDM10, YAL010C, P18409); Maintenance of mitochondrial morphology protein 1 (MMM1, YLL006W, P41800); Mitochondrial distribution and morphology protein 34 (MDM34, YGL219C, P53083); Phosphatidate cytidylyltransferase, mitochondrial (TAM41, YGR046W, P53230); Protein UPS1, mitochondrial (UPS1, YLR193C, Q05776); Lysophosphatidic acid:oleoyl-CoA acyltransferase 1 (LOA1, YPR139C, Q06508); Mitochondrial distribution and morphology protein 12 (MDM12, YOL009C, Q92328)

Metabolites
Coenzyme A; Glycerol 3-phosphate; Pyrophosphate; LPA(16:0/0:0); Cytidine triphosphate; Palmityl-CoA; Dihydroxyacetone phosphate; Cytidine monophosphate; NADPH; NADP; hexadec-2-enoyl-CoA; palmitoyl-CoA; hydron; water; phosphate; PA(16:0/16:1(9Z)); CL(10:0/14:1(11Z)/14:1(9Z)/26:0); 1-MLCL(0:0/16:0/16:0/16:0); 2-MLCL(16:0/16:0/16:0/0:0); CDP-DG(10:0/14:1(11Z)); CDP-DG(14:1(9Z)/26:0); PA(10:0/14:1(11Z)); PGP(16:0/16:0); PG(16:0/16:0); Glycerone phosphate